One subsystem of AGORA2 Escherichia coli KTE34, a genome-scale metabolic model of Escherichia coli KTE34, version 2.01: 38 reactions and 64 genes.

reaction | equation | compartment | EC | gene rule | PMID
6-phospho-beta-glucosidase | H2O + Salicin 6-phosphate → 2-(Hydroxymethyl)phenol + D-Glucose 6-phosphate | cytosol | 3.2.1.86 | WP_001336277.1 or WP_000078766.1 or WEY_RS01380 or WEY_RS06005 or WP_000110363.1 | -
alpha-D-Glucose 6-phosphate ketol-isomerase | D-Glucose 6-phosphate ⇌ beta-D-glucose 6-phosphate | cytosol | 5.3.1.9 | WEY_RS22690 or WP_000789986.1 | -
beta-D-Glucose 6-phosphate ketol-isomerase | beta-D-glucose 6-phosphate ⇌ D-Fructose 6-phosphate | cytosol | 5.3.1.9 | WEY_RS22690 or WP_000789986.1 | -
Phosphofructokinase | ATP + D-Fructose 6-phosphate → ADP + D-Fructose 1,6-bisphosphate + H+ | cytosol | 2.7.1.11 | 1169352.3.1910_23.peg or 1169352.3.4883_22.peg | -
Fructose-Bisphosphate Aldolase | D-Fructose 1,6-bisphosphate ⇌ Dihydroxyacetone phosphate + Glyceraldehyde 3-phosphate | cytosol | 4.1.2.13 | 1169352.3.2398_4.peg or 1169352.3.3668_5.peg | -
Triose-Phosphate Isomerase | Dihydroxyacetone phosphate ⇌ Glyceraldehyde 3-phosphate | cytosol | 5.3.1.1 | 1169352.3.4879_45.peg | -
Glyceraldehyde-3-Phosphate Dehydrogenase | Glyceraldehyde 3-phosphate + NAD+ + phosphate ⇌ 3-Phospho-D-glyceroyl phosphate + H+ + NADH | cytosol | 1.2.1.12, 1.2.1.59 | - | -
Acylphosphatase | 3-Phospho-D-glyceroyl phosphate + H2O → 3-Phospho-D-glycerate + H+ + phosphate | cytosol | 3.6.1.7 | WEY_RS10260 | -
Phosphoglycerate Kinase | 3-Phospho-D-glycerate + ATP ⇌ 3-Phospho-D-glyceroyl phosphate + ADP | cytosol | 2.7.2.3 | 1169352.3.3669_30.peg | -
Diphosphoglyceromutase | 3-Phospho-D-glyceroyl phosphate ⇌ 2,3-bisphosphonato-D-glycerate(5-) + H+ | cytosol | 5.4.2.4 | WEY_RS12070 | -
Phosphoglycerate Mutase | D-Glycerate 2-phosphate ⇌ 3-Phospho-D-glycerate | cytosol | 5.4.2.1, 5.4.2.11, 5.4.2.12 | 1169352.3.3067_33.peg or 1169352.3.4540_34.peg or 1169352.3.464_33.peg | -
Fructose-Bisphosphatase | D-Fructose 1,6-bisphosphate + H2O → D-Fructose 6-phosphate + phosphate | cytosol | 3.1.3.11 | 1169352.3.277_8.peg or 1169352.3.3678_10.peg or 1169352.3.4873_10.peg | -
Glucose-6-Phosphate Isomerase | D-Glucose 6-phosphate ⇌ D-Fructose 6-phosphate | cytosol | 5.3.1.9 | 1169352.3.19_27.peg | -
phosphoglucomutase | beta D-Glucose 1-phosphate ⇌ beta-D-glucose 6-phosphate | cytosol | 5.4.2.2 | (WP_000775794.1 or WEY_RS16135) or (WEY_RS16135 or WP_000775794.1) | -
Phosphoglucomutase | D-Glucose 1-phosphate ⇌ D-Glucose 6-phosphate | cytosol | 5.4.2.2, 5.4.2.5, 5.4.2.8 | (WEY_RS17855 or WP_001297249.1) or (WP_000775794.1 or WEY_RS16135) | -
Salicin 6 phosphate glucohydrolase | H2O + Salicin 6-phosphate → 2-(Hydroxymethyl)phenol + beta-D-glucose 6-phosphate | cytosol | 3.2.1.86 | WEY_RS06855 or (WP_000110363.1 or WEY_RS06005 or WEY_RS01380 or WP_000078766.1 or WP_001336277.1) or (WEY_RS06005 or WP_000110363.1 or WP_001336277.1 or WP_000078766.1 or WEY_RS01380) | -
Arbutin 6-phosphate glucohydrolase | Arbutin 6-phosphate + H2O → D-Glucose 6-phosphate + Hydroquinone | cytosol | 3.2.1.86 | WP_001336277.1 or WP_000078766.1 or WEY_RS01380 or WEY_RS06005 or WP_000110363.1 | -
Arbutin 6-phosphate glucohydrolase | Arbutin 6-phosphate + H2O → beta-D-glucose 6-phosphate + Hydroquinone | cytosol | 3.2.1.86 | WEY_RS06855 or (WP_001336277.1 or WP_000078766.1 or WEY_RS01380 or WEY_RS06005 or WP_000110363.1) or (WP_001336277.1 or WEY_RS01380 or WP_000078766.1 or WEY_RS06005 or WP_000110363.1) | -
alpha-D-Hexose 1-phosphate 1,6-phosphomutase | alpha-D-Hexose 1-phosphate ⇌ alpha-D-Hexose 6-phosphate | cytosol | - | WEY_RS16135 or WP_000775794.1 | -
alcohol dehydrogenase (ethanol) | Ethanol + NAD+ ⇌ Acetaldehyde + H+ + NADH | cytosol | 1.1.1.1, 1.1.1.71 | (WP_000741518.1 or WEY_RS02140 or WEY_RS15515 or WEY_RS11415 or WP_001058802.1 or WEY_RS19330 or WP_000737348.1 or WEY_RS21360) or (WEY_RS21360 or WEY_RS19330 or WP_000737348.1 or WEY_RS11415 or WEY_RS02140 or WEY_RS15515 or WP_001058802.1 or WP_000741518.1) | -
Aldehyde Dehydrogenase (Acetaldehyde, NAD) | Acetaldehyde + H2O + NAD+ → Acetate + 2 H+ + NADH | cytosol | 1.2.1.3, 1.2.1.5 | WP_000153502.1 or WP_000183980.1 | -
Acetyl Coenzyme A Synthetase | Acetate + ATP + CoA → Acetyl-CoA + AMP + Diphosphate | cytosol | 6.2.1.1 | WP_000078239.1 or WEY_RS22460 | -
pyruvate dehydrogenase (dihydrolipoamide) reversible | S-Acetyldihydrolipoamide + CoA ⇌ Acetyl-CoA + dihydrolipoamide | cytosol | 2.3.1.12 | WEY_RS20120 | -
pyruvate dehydrogenase (dihydrolipoamide dehydrogenase) | dihydrolipoamide + NAD+ → H+ + lipoamide + NADH | cytosol | 1.8.1.4 | WEY_RS20115 or WEY_RS20115 or WEY_RS19425 | -
aldehyde dehydrogenase D glyceraldehyde NAD | D-Glyceraldehyde + H2O + NAD+ → D-glycerate + 2 H+ + NADH | cytosol | - | WP_000153502.1 or WP_000183980.1 | -
6-phospho-beta-glucosidase | 6-Phospho-beta-D-glucosyl-(1,4)-D-glucose + H2O → D-Glucose 6-phosphate + D-glucose | cytosol | 3.2.1.86 | (WEY_RS06005 or WP_000110363.1 or WP_001336277.1 or WP_000078766.1 or WEY_RS01380) or (WEY_RS06005 or WP_000110363.1 or WP_001336277.1 or WP_000078766.1 or WEY_RS01380) | -
aldose 1-epimerase (glucose), reversible | beta D-glucose ⇌ D-glucose | cytosol | 5.1.3.3 | (WP_001295268.1 or WEY_RS08770) or WEY_RS08785 | -
Hexokinase (D-Glucose:ATP) | ATP + D-glucose → ADP + D-Glucose 6-phosphate + H+ | cytosol | 2.7.1.1, 2.7.1.2 | WP_000170346.1 or WEY_RS08350 | -
Enolase | D-Glycerate 2-phosphate ⇌ H2O + Phosphoenolpyruvate | cytosol | 4.2.1.11 | 1169352.3.3520_3.peg | -
Pyruvate Kinase | ADP + H+ + Phosphoenolpyruvate → ATP + Pyruvate | cytosol | 2.7.1.40 | 1169352.3.1860_36.peg or 1169352.3.2050_36.peg | -
L-Lactate Dehydrogenase | L-lactate + NAD+ ⇌ H+ + NADH + Pyruvate | cytosol | 1.1.1.27 | WEY_RS02055 or WEY_RS02055 | -
phosphoenolpyruvate synthase | ATP + H2O + Pyruvate → AMP + 2 H+ + Phosphoenolpyruvate + phosphate | cytosol | 2.7.9.2 | WEY_RS14205 or WP_000069375.1 | -
fructose-1-phosphate kinase | ATP + D-Fructose 1-phosphate → ADP + D-Fructose 1,6-bisphosphate + H+ | cytosol | 2.7.1.56 | (unknown gene and (WEY_RS16950 or WP_000091263.1)) or (WP_000053415.1 or WEY_RS08775) | -
Glucose-1-phosphatase, irreversible | D-Glucose 1-phosphate + H2O → D-glucose + phosphate | cytosol | - | WEY_RS10425 | -
glucose-1-phosphate adenylyltransferase | ATP + D-Glucose 1-phosphate + H+ → ADP alpha-D-glucoside(2-) + Diphosphate | cytosol | 2.7.7.27 | (WEY_RS03095 or WP_000253975.1) and unknown gene | -
ATPD-glucose 6-phosphotransferase | ATP + beta D-glucose → ADP + beta-D-glucose 6-phosphate + H+ | cytosol | 2.7.1.1 | WP_000170346.1 or WEY_RS08350 | -
3-Phospho-D-erythronate hydro-lyase | 3-Phospho-D-erythronate ⇌ H2O + Phosphoenol-4-deoxy-3-tetrulosonate | cytosol | - | WP_001255628.1 or WEY_RS17415 | -
Phosphofructokinase | ATP + D-Tagatose 6-phosphate → ADP + H+ + D-Tagatose 1,6-biphosphate | cytosol | 2.7.1.11 | (unknown gene and (WEY_RS16950 or WP_000091263.1)) or WEY_RS00395 or WP_016231069.1 or (WEY_RS08775 or WP_000053415.1) | -

Subsystem: Glycolysis/gluconeogenesis